AUG15_reduced_model_CF_ZeLa_P6_Bio144 (LewisLabUCSD/iCHO3K): BLOOD GROUP SYNTHESIS
Organism: an organism or community that the file does not name
6 reactions and 13 genes.

1. UDP-GlcNAc:betaGal beta-1,3-N-acetylglucosaminyltransferase 5
   udp-n-acetyl-d-glucosamine + galactosyl glucosyl ceramide → H+ + udp c9h11n2o12p2 + n-acetyl-beta-d-glucosaminyl-(1->3)-beta-d-galactosyl-(1->4)-beta-d-glucosylceramide  (Golgi apparatus)
   Genes: B3gnt5

2. UDP-GlcNAc:betaGal beta-1,3-N-acetylglucosaminyltransferase 3, Golgi apparatus
   udpgalactose + n-acetyl-beta-d-glucosaminyl-(1->3)-beta-d-galactosyl-(1->4)-beta-d-glucosylceramide → H+ + udp c9h11n2o12p2 + lactoneotetraosylceramide  (Golgi apparatus)
   Genes: B4galt1 or B4galt2 or B4galt3 or B4galt4 or B3gnt3

3. UDP-GlcNAc:betaGal beta-1,3-N-acetylglucosaminyltransferase 1
   lactoneotetraosylceramide + udp-n-acetyl-d-glucosamine → H+ + udp c9h11n2o12p2 + nlc5cer  (Golgi apparatus)
   Genes: B3gnt2 or B3gnt4 or B3gnt3

4. UDP-GlcNAc:betaGal beta-1,3-N-acetylglucosaminyltransferase 3, Golgi apparatus
   udpgalactose + nlc5cer → H+ + udp c9h11n2o12p2 + nLc6Cer  (Golgi apparatus)
   Genes: B4galt1 or B4galt3 or B4galt4 or B3gnt3

5. Galactoside 2-alpha-L-fucosyltransferase 1
   nLc6Cer + gdp-l-fucose → H+ + vi2fuc-nlc6 + gdp c10h12n5o11p2  (Golgi apparatus)
   Genes: Fut1 or Fut2 or Fut10 or Fut11

6. ABO blood group (transferase A, alpha 1-3-N-acetylgalactosaminyltransferase; transferase B, alpha 1-3-galactosyltransferase)
   udpgalactose + vi2fuc-nlc6 → H+ + udp c9h11n2o12p2 + (gal)4 (glc)1 (glcnac)2 (lfuc)1 (cer)1 (14)  (Golgi apparatus)
   Genes: Abo

Genes: Abo, B3gnt2, B3gnt4, B3gnt3, B4galt1, B4galt2, B4galt3, B4galt4, B3gnt5, Fut1, Fut2, Fut10, Fut11